One subsystem of Path2Models BMID000000142559, a genome-scale metabolic model of Clostridium acidurici (strain ATCC 7906 / DSM 604 / KCTC 5404 / 9a): 2 reactions and 2 genes.
The model assigns no subsystems; reactions are grouped by the KEGG pathway of their KEGG reaction, so a group may be only a fragment of its pathway. Arrows are two-way because the pipeline did not curate directions.

reaction | equation | compartment | EC | gene rule | PMID
D-glyceraldehyde-3-phosphate aldose-ketose-isomerase | glycerone phosphate <-> D-glyceraldehyde 3-phosphate | intracellular | 5.3.1.1 | Curi_c10900 | -
1-Phosphatidyl-D-myo-inositol inositolphosphohydrolase | H2O + a 1-phosphatidyl-1D-myo-inositol <-> 1,2-diacyl-sn-glycerol + 1D-myo-inositol 1-phosphate(2-) | intracellular | 3.1.4.3, 4.6.1.13 | Curi_c20050 | -

Genes: Curi_c10900, Curi_c20050

Subsystem: Inositol phosphate metabolism